glutathioneredoxreactionsI in an organism or community that the file does not name
Subsystem of PlantCoreMetabolism v1.3.0 (NAMlab/PlantEd), a genome-scale metabolic model of an organism or community that the file does not name. It holds 6 reactions.

reaction | equation | compartment | EC | gene rule | PMID
GLUTATHIONE-REDUCT-NADPH-RXN:Glutathione reductase (NADPH) | 1.09 H+ + NADPH + OXIDIZED-GLUTATHIONE -> NADP + 2 GLUTATHIONE | mitochondrion | 1.8.1.7 | - | -
GLUTATHIONE-REDUCT-NADPH-RXN:Glutathione reductase (NADPH) | 1.09 H+ + NADPH + OXIDIZED-GLUTATHIONE -> NADP + 2 GLUTATHIONE | plastid | 1.8.1.7 | - | -
GLUTATHIONE-REDUCT-NADPH-RXN:Glutathione reductase (NADPH) | 1.09 H+ + NADPH + OXIDIZED-GLUTATHIONE -> NADP + 2 GLUTATHIONE | mitochondrion | 1.8.1.7 | - | -
GLUTATHIONE-REDUCT-NADPH-RXN:Glutathione reductase (NADPH) | 1.09 H+ + NADPH + OXIDIZED-GLUTATHIONE -> NADP + 2 GLUTATHIONE | plastid | 1.8.1.7 | - | -
GLUTATHIONE-REDUCT-NADPH-RXN:Glutathione reductase (NADPH) | 1.09 H+ + NADPH + OXIDIZED-GLUTATHIONE -> NADP + 2 GLUTATHIONE | mitochondrion | 1.8.1.7 | - | -
GLUTATHIONE-REDUCT-NADPH-RXN:Glutathione reductase (NADPH) | 1.09 H+ + NADPH + OXIDIZED-GLUTATHIONE -> NADP + 2 GLUTATHIONE | plastid | 1.8.1.7 | - | -